One subsystem of filtered-Reactions.tbl (DriesClose/Validation-PaRMMoSaHN), a genome-scale metabolic model of an organism or community that the file does not name: 8 reactions and 1 gene.

1. 4-Hydroxybenzaldehyde:NADP+ oxidoreductase, EC 1.2.1.7
   H2O + NADP + p-Hydroxybenzaldehyde <-> 2 H+ + NADPH + 4-Hydroxybenzoate  (cytosol)
   Genes: HFBJIN_10130

2. benzaldehyde:NADP+ oxidoreductase, EC 1.2.1.7
   H2O + NADP + Benzaldehyde <-> 2 H+ + NADPH + Benzoate  (cytosol)
   Genes: HFBJIN_10130

3. p-Methylbenzaldehyde:NADP+ oxidoreductase, EC 1.2.1.7
   H2O + NADP + p-Tolualdehyde <-> 2 H+ + NADPH + Toluate  (cytosol)
   Genes: HFBJIN_10130

4. Benzaldehyde dehydrogenase, EC 1.2.1.7
   H2O + NAD + p-Tolualdehyde <-> 2 H+ + NADH + Toluate  (cytosol)
   Genes: HFBJIN_10130

5. rxn03934, EC 1.2.1.7
   H2O + NADP + o-Tolualdehyde <-> 2 H+ + NADPH + o-Toluate  (cytosol)
   Genes: HFBJIN_10130

6. rxn03935, EC 1.2.1.7
   H2O + NADP + m-Tolualdehyde <-> 2 H+ + NADPH + m-toluate  (cytosol)
   Genes: HFBJIN_10130

7. Benzaldehyde dehydrogenase, EC 1.2.1.7
   H2O + NAD + m-Tolualdehyde <-> 2 H+ + NADH + m-toluate  (cytosol)
   Genes: HFBJIN_10130

8. 3-hydroxybenzaldehyde:NADP+ oxidoreductase, EC 1.2.1.7
   H2O + NADP + 3-Hydroxybenzaldehyde <-> 2 H+ + NADPH + 3-Hydroxybenzoate  (cytosol)
   Genes: HFBJIN_10130

Subsystem: m-cresol degradation